One subsystem of Arnold2014_WT_Cntl_Loopless_tpt1 (HAHerrmann/FluxSamplingCol0Fum2), a genome-scale metabolic model of Arabidopsis thaliana: 8 reactions.

reaction | equation | compartment | EC | gene rule | PMID
Import Pi | 3 H2O, water [cytosol] + 3 Adenosine triphosphate [cytosol] -> Orthophosphate [chloroplast] + 2 H+, proton [chloroplast] + 3 Adenosine diphosphate [cytosol] + 3 Orthophosphate [cytosol] | several | - | - | - Closed in the default model.
Import NO3 | 2 Adenosine triphosphate + 2 H2O, water -> 2 Orthophosphate + Nitrate + 2 Adenosine diphosphate + 2 H+, proton | cytosol | - | - | -
Import SO4 | 3 H2O, water + 3 Adenosine triphosphate -> Sulfate + 3 Adenosine diphosphate + 3 H+, proton + 3 Orthophosphate | cytosol | - | - | -
Boundary reactions, chloroplast, leaves the system: Photon.
Boundary reactions, cytosol, leaves the system: CO2, carbon dioxide; H2O, water; Ammonia; Hydrogen sulfide.

Subsystem: import